Organism: Homo sapiens
Category: Metabolite Pathway / Metabolic

Description:
A triglyceride (TG, triacylglycerol, TAG, or triacylglyceride) is an ester derived from glycerol and three fatty acids. Triglycerides are the main constituents of body fat in humans and other animals, as well as vegetable fat. They are also present in the blood to enable the bidirectional transference of adipose fat and blood glucose from the liver, and are a major component of human skin oils. (Wikipedia) De novo biosynthesis of triglycerides is also known as the phosphatidic acid pathway, and it is mainly associated with the liver and adipose tissue. All membrane-localized enzymes are coloured dark green in the image. First, dihydroxyacetone phosphate (or glycerone phosphate) from glycolysis is used by the cytosolic enzyme glycerol-3-phosphate dehydrogenase [NAD(+)] to synthesize sn-glycerol 3-phosphate. Second, the mitochondrial outer membrane enzyme glycerol-3-phosphate acyltransferase esterifies an acyl-group to the sn-1 position of sn-glycerol 3-phosphate to form 1-acyl-sn-glycerol 3-phosphate (lysophosphatidic acid or LPA). The next three steps are localized to the endoplasmic reticulum membrane. The enzyme 1-acyl-sn-glycerol-3-phosphate acyltransferase converts LPA into phosphatidic acid (1,2-diacyl-sn-glycerol 3-phosphate) by esterifying an acyl-group to the sn-2 position of the glycerol backbone. Next, magnesium-dependent phosphatidate phosphatase catalyzes the conversion of phosphatidic acid into diacylglycerol. Last, the enzyme diacylglycerol O-acyltransferase synthesizes triacylglycerol from diacylglycerol and a fatty acyl-CoA.

Reactions and transport:
1. NADH + Dihydroxyacetone phosphate + Hydrogen Ion => NAD + Glycerol 3-phosphate; catalyst: Glycerol-3-phosphate dehydrogenase [NAD(+)], cytoplasmic (GPD1)
2. Decanoyl-CoA + Glycerol 3-phosphate => Coenzyme A + LPA(10:0/0:0); catalyst: Glycerol-3-phosphate acyltransferase 1, mitochondrial (GPAM)
3. Isododecanoyl-CoA + LPA(10:0/0:0) => Coenzyme A + PA(10:0/i-12:0); catalyst: 1-acyl-sn-glycerol-3-phosphate acyltransferase alpha (AGPAT1)
4. Water + PA(10:0/i-12:0) => DG(10:0/i-12:0/0:0) + Phosphate; catalyst: Phosphatidate phosphatase LPIN1 (LPIN1)
5. DG(10:0/i-12:0/0:0) + Heneicosanoyl-CoA => Coenzyme A + TG(10:0/i-12:0/21:0); catalyst: Diacylglycerol O-acyltransferase 1 (DGAT1)

Linked pathways:
Glycolysis via Dihydroxyacetone phosphate

Proteins:
Glycerol-3-phosphate acyltransferase 1, mitochondrial (GPAM, Q9HCL2); Glycerol-3-phosphate dehydrogenase [NAD(+)], cytoplasmic (GPD1, P21695); 1-acyl-sn-glycerol-3-phosphate acyltransferase alpha (AGPAT1, Q99943); Diacylglycerol O-acyltransferase 1 (DGAT1, O75907); Phosphatidate phosphatase LPIN1 (LPIN1, Q14693)

Metabolites:
Coenzyme A; DG(10:0/i-12:0/0:0); Decanoyl-CoA; Dihydroxyacetone phosphate; Glycerol 3-phosphate; Heneicosanoyl-CoA; Hydrogen Ion; Isododecanoyl-CoA; LPA(10:0/0:0); NAD; NADH; PA(10:0/i-12:0); Phosphate; TG(10:0/i-12:0/21:0); Water

References:
PMID 18238778, PMID 21873652, PMID 16214399, PMID 8944226, PMID 24549054, PMID 7772607, PMID 14702039, PMID 17974005

Pathway: De Novo Triacylglycerol Biosynthesis TG(10:0/i-12:0/21:0) (SMP0032071, PW032970)